One subsystem of Gut microbiome atlas model msp_0101, a genome-scale metabolic model of Bacteroides sp. CAG:875 & sp. 2789STDY5834845 (metagenomic species pangenome msp_0101): 3 reactions.
The model file names no subsystems; reactions are grouped by the subsystem or pathway that their identifiers have in BiGG, VMH, KEGG or MetaCyc, so a group may be only a fragment of its pathway.

- NADPH + H+ + Retinal → NADP + Retinol in the cytosol. retinol: NADP+ oxidoreductase (EC 1.1.1.-, 1.1.1.300), no gene assigned.
- NADPH + H+ + 11-cis-Retinal → NADP + 11-cis-Retinol in the cytosol. 11-cis-retinol: NADP+ oxidoreductase (EC 1.1.1.-), no gene assigned.
- NADP + 9-cis-Retinol ⇌ NADPH + H+ + 9-cis-Retinal in the cytosol. rxn11894 (EC 1.1.1.-), no gene assigned.

Subsystem: Retinol metabolism